Cell Envelope Biosynthesis in Escherichia coli str. K-12 substr. MG1655
Subsystem of THZPSN3 (BioSystemsUM/BioISO), a genome-scale metabolic model of Escherichia coli str. K-12 substr. MG1655. It holds 134 reactions and 53 genes.

1. 3-oxoacyl-[acyl-carrier-protein] reductase (n-C4:0) (3OAR40), EC 1.1.1.100
   Acetoacetyl-ACP + H+ + NADPH <-> (3R)-3-Hydroxyacyl-[acyl-carrier protein] + NADP+  (cytoplasm)
   Genes: fabG [b1093]

2. 3-hydroxyacyl-[acyl-carrier-protein] dehydratase (n-C4:0) (3HAD40), EC 4.2.1.58
   (3R)-3-Hydroxyacyl-[acyl-carrier protein] -> But-2-enoyl-[acyl-carrier protein] + H2O  (cytoplasm)
   Genes: fabA [b0954] or fabZ [b0180]

3. enoyl-[acyl-carrier-protein] reductase (NADH) (n-C4:0) (EAR40x), EC 1.3.1.9
   But-2-enoyl-[acyl-carrier protein] + H+ + NADH -> Butyryl-ACP (n-C4:0ACP) + NAD+  (cytoplasm)
   Genes: fabI [b1288]

4. 3-oxoacyl-[acyl-carrier-protein] synthase (n-C6:0) (3OAS60), EC 2.3.1.41
   Butyryl-ACP (n-C4:0ACP) + H+ + Malonyl-[acyl-carrier protein] -> 3-Oxohexanoyl-[acyl-carrier protein] + acyl carrier protein + CO2  (cytoplasm)
   Genes: fabF [b1095] or fabB [b2323]

5. 3-oxoacyl-[acyl-carrier-protein] reductase (n-C6:0) (3OAR60), EC 1.1.1.100
   3-Oxohexanoyl-[acyl-carrier protein] + H+ + NADPH <-> (R)-3-Hydroxyhexanoyl-[acyl-carrier protein] + NADP+  (cytoplasm)
   Genes: fabG [b1093]

6. 3-hydroxyacyl-[acyl-carrier-protein] dehydratase (n-C6:0) (3HAD60), EC 4.2.1.58
   (R)-3-Hydroxyhexanoyl-[acyl-carrier protein] -> H2O + trans-Hex-2-enoyl-[acyl-carrier protein]  (cytoplasm)
   Genes: fabA [b0954] or fabZ [b0180]

7. enoyl-[acyl-carrier-protein] reductase (NADH) (n-C6:0) (EAR60x), EC 1.3.1.9
   H+ + NADH + trans-Hex-2-enoyl-[acyl-carrier protein] -> Hexanoyl-ACP (n-C6:0ACP) + NAD+  (cytoplasm)
   Genes: fabI [b1288]

8. 3-oxoacyl-[acyl-carrier-protein] synthase (n-C8:0) (3OAS80), EC 2.3.1.41
   H+ + Hexanoyl-ACP (n-C6:0ACP) + Malonyl-[acyl-carrier protein] -> 3-Oxooctanoyl-[acyl-carrier protein] + acyl carrier protein + CO2  (cytoplasm)
   Genes: fabB [b2323] or fabF [b1095]

9. 3-oxoacyl-[acyl-carrier-protein] reductase (n-C8:0) (3OAR80), EC 1.1.1.100
   3-Oxooctanoyl-[acyl-carrier protein] + H+ + NADPH <-> (R)-3-Hydroxyoctanoyl-[acyl-carrier protein] + NADP+  (cytoplasm)
   Genes: fabG [b1093]

10. 3-hydroxyacyl-[acyl-carrier-protein] dehydratase (n-C8:0) (3HAD80), EC 4.2.1.58
   (R)-3-Hydroxyoctanoyl-[acyl-carrier protein] -> H2O + trans-Oct-2-enoyl-[acyl-carrier protein]  (cytoplasm)
   Genes: fabA [b0954] or fabZ [b0180]

11. enoyl-[acyl-carrier-protein] reductase (NADH) (n-C8:0) (EAR80x), EC 1.3.1.9
   H+ + NADH + trans-Oct-2-enoyl-[acyl-carrier protein] -> NAD+ + Octanoyl-ACP (n-C8:0ACP)  (cytoplasm)
   Genes: fabI [b1288]

12. 3-oxoacyl-[acyl-carrier-protein] synthase (n-C10:0) (3OAS100), EC 2.3.1.41
   H+ + Malonyl-[acyl-carrier protein] + Octanoyl-ACP (n-C8:0ACP) -> 3-Oxodecanoyl-[acyl-carrier protein] + acyl carrier protein + CO2  (cytoplasm)
   Genes: fabB [b2323] or fabF [b1095]

13. 3-oxoacyl-[acyl-carrier-protein] reductase (n-C10:0) (3OAR100), EC 1.1.1.100
   3-Oxodecanoyl-[acyl-carrier protein] + H+ + NADPH <-> (R)-3-Hydroxydecanoyl-[acyl-carrier protein] + NADP+  (cytoplasm)
   Genes: fabG [b1093]

14. 3-hydroxyacyl-[acyl-carrier-protein] dehydratase (n-C10:0) (3HAD100), EC 4.2.1.60
   (R)-3-Hydroxydecanoyl-[acyl-carrier protein] -> H2O + trans-Dec-2-enoyl-[acyl-carrier protein]  (cytoplasm)
   Genes: fabA [b0954] or fabZ [b0180]

15. enoyl-[acyl-carrier-protein] reductase (NADH) (n-C10:0) (EAR100x), EC 1.3.1.9
   H+ + NADH + trans-Dec-2-enoyl-[acyl-carrier protein] -> Decanoyl-ACP (n-C10:0ACP) + NAD+  (cytoplasm)
   Genes: fabI [b1288]

16. 3-oxoacyl-[acyl-carrier-protein] synthase (n-C12:0) (3OAS120), EC 2.3.1.41
   Decanoyl-ACP (n-C10:0ACP) + H+ + Malonyl-[acyl-carrier protein] -> 3-Oxododecanoyl-[acyl-carrier protein] + acyl carrier protein + CO2  (cytoplasm)
   Genes: fabF [b1095] or fabB [b2323]

17. 3-oxoacyl-[acyl-carrier-protein] reductase (n-C12:0) (3OAR120), EC 1.1.1.100
   3-Oxododecanoyl-[acyl-carrier protein] + H+ + NADPH <-> (R)-3-Hydroxydodecanoyl-[acyl-carrier protein] + NADP+  (cytoplasm)
   Genes: fabG [b1093]

18. 3-hydroxyacyl-[acyl-carrier-protein] dehydratase (n-C12:0) (3HAD120), EC 4.2.1.61
   (R)-3-Hydroxydodecanoyl-[acyl-carrier protein] -> H2O + trans-Dodec-2-enoyl-[acyl-carrier protein]  (cytoplasm)
   Genes: fabZ [b0180] or fabA [b0954]

19. enoyl-[acyl-carrier-protein] reductase (NADH) (n-C12:0) (EAR120x), EC 1.3.1.9
   H+ + NADH + trans-Dodec-2-enoyl-[acyl-carrier protein] -> Dodecanoyl-ACP (n-C12:0ACP) + NAD+  (cytoplasm)
   Genes: fabI [b1288]

20. 3-oxoacyl-[acyl-carrier-protein] synthase (n-C14:0) (3OAS140), EC 2.3.1.41
   Dodecanoyl-ACP (n-C12:0ACP) + H+ + Malonyl-[acyl-carrier protein] -> 3-Oxotetradecanoyl-[acyl-carrier protein] + acyl carrier protein + CO2  (cytoplasm)
   Genes: fabB [b2323] or fabF [b1095]

21. 3-oxoacyl-[acyl-carrier-protein] reductase (n-C14:0) (3OAR140), EC 1.1.1.100
   3-Oxotetradecanoyl-[acyl-carrier protein] + H+ + NADPH <-> (R)-3-Hydroxytetradecanoyl-[acyl-carrier protein] + NADP+  (cytoplasm)
   Genes: fabG [b1093]

22. 3-hydroxyacyl-[acyl-carrier-protein] dehydratase (n-C14:0) (3HAD140), EC 4.2.1.61
   (R)-3-Hydroxytetradecanoyl-[acyl-carrier protein] -> H2O + trans-Tetradec-2-enoyl-[acyl-carrier protein]  (cytoplasm)
   Genes: fabA [b0954] or fabZ [b0180]

23. enoyl-[acyl-carrier-protein] reductase (NADH) (n-C14:0) (EAR140x), EC 1.3.1.9
   H+ + NADH + trans-Tetradec-2-enoyl-[acyl-carrier protein] -> Myristoyl-ACP (n-C14:0ACP) + NAD+  (cytoplasm)
   Genes: fabI [b1288]

24. 3-oxoacyl-[acyl-carrier-protein] synthase (n-C16:0) (3OAS160), EC 2.3.1.41
   H+ + Malonyl-[acyl-carrier protein] + Myristoyl-ACP (n-C14:0ACP) -> 3-Oxohexadecanoyl-[acyl-carrier protein] + acyl carrier protein + CO2  (cytoplasm)
   Genes: fabB [b2323] or fabF [b1095]

25. 3-oxoacyl-[acyl-carrier-protein] reductase (n-C16:0) (3OAR160), EC 1.1.1.100
   3-Oxohexadecanoyl-[acyl-carrier protein] + H+ + NADPH <-> R-3-hydroxypalmitoyl-[acyl-carrier protein] + NADP+  (cytoplasm)
   Genes: fabG [b1093]

26. 3-hydroxyacyl-[acyl-carrier-protein] dehydratase (n-C16:0) (3HAD160), EC 4.2.1.61
   R-3-hydroxypalmitoyl-[acyl-carrier protein] -> H2O + trans-Hexadec-2-enoyl-[acyl-carrier protein]  (cytoplasm)
   Genes: fabA [b0954] or fabZ [b0180]

27. enoyl-[acyl-carrier-protein] reductase (NADH) (n-C16:0) (EAR160x), EC 1.3.1.9
   H+ + NADH + trans-Hexadec-2-enoyl-[acyl-carrier protein] -> NAD+ + Palmitoyl-ACP (n-C16:0ACP)  (cytoplasm)
   Genes: fabI [b1288]

28. 3-oxoacyl-[acyl-carrier-protein] synthase (n-C18:0) (3OAS180), EC 2.3.1.41
   H+ + Malonyl-[acyl-carrier protein] + Palmitoyl-ACP (n-C16:0ACP) -> 3-Oxooctadecanoyl-[acyl-carrier protein] + acyl carrier protein + CO2  (cytoplasm)
   Genes: fabF [b1095] or fabB [b2323]

29. 3-oxoacyl-[acyl-carrier-protein] reductase (n-C18:0) (3OAR180), EC 1.1.1.100
   3-Oxooctadecanoyl-[acyl-carrier protein] + H+ + NADPH <-> (R)-3-Hydroxyoctadecanoyl-[acyl-carrier protein] + NADP+  (cytoplasm)
   Genes: fabG [b1093]

30. 3-hydroxyacyl-[acyl-carrier-protein] dehydratase (n-C18:0) (3HAD180), EC 4.2.1.61
   (R)-3-Hydroxyoctadecanoyl-[acyl-carrier protein] -> H2O + trans-octadec-2-enoyl-[acyl-carrier protein]  (cytoplasm)
   Genes: fabA [b0954] or fabZ [b0180]

31. enoyl-[acyl-carrier-protein] reductase (NADH) (n-C18:0) (EAR180x), EC 1.3.1.9
   H+ + NADH + trans-octadec-2-enoyl-[acyl-carrier protein] -> NAD+ + Octadecanoyl-ACP (n-C18:0ACP)  (cytoplasm)
   Genes: fabI [b1288]

32. enoyl-[acyl-carrier-protein] reductase (NADPH) (n-C18:0) (EAR180y), EC 1.3.1.10
   H+ + NADPH + trans-octadec-2-enoyl-[acyl-carrier protein] -> NADP+ + Octadecanoyl-ACP (n-C18:0ACP)  (cytoplasm)
   Genes: fabI [b1288]

33. acyl-[acyl-carrier-protein] synthetase (n-C14:0) (AACPS1), EC 6.2.1.20
   acyl carrier protein + ATP + tetradecanoate (n-C14:0) -> AMP + Myristoyl-ACP (n-C14:0ACP) + Diphosphate  (cytoplasm)
   Genes: aas [b2836] and acpP [b1094]

34. fatty-acyl-ACP hydrolase (FA140ACPHi), EC 3.1.2.14
   H2O + Myristoyl-ACP (n-C14:0ACP) -> acyl carrier protein + H+ + tetradecanoate (n-C14:0)  (cytoplasm)
   Genes: acpH [b0404]

35. acyl-[acyl-carrier-protein] synthetase  (n-C14:1) (AACPS2), EC 6.2.1.20
   acyl carrier protein + ATP + tetradecenoate (n-C14:1) -> AMP + Diphosphate + cis-tetradec-7-enoyl-[acyl-carrier protein] (n-C14:1)  (cytoplasm)
   Genes: aas [b2836] and acpP [b1094]

36. 3-oxoacyl-[acyl-carrier-protein] synthase (n-C16:1) (3OAS161), EC 2.3.1.41
   H+ + Malonyl-[acyl-carrier protein] + cis-tetradec-7-enoyl-[acyl-carrier protein] (n-C14:1) -> 3-oxo-cis-palm-9-eoyl-[acyl-carrier protein] + acyl carrier protein + CO2  (cytoplasm)
   Genes: fabB [b2323]

37. 3-oxoacyl-[acyl-carrier-protein] reductase (n-C16:1) (3OAR161), EC 1.1.1.100
   3-oxo-cis-palm-9-eoyl-[acyl-carrier protein] + H+ + NADPH -> (R)-3-hydroxy-cis-palm-9-eoyl-[acyl-carrier protein] + NADP+  (cytoplasm)
   Genes: fabG [b1093]

38. 3-hydroxyacyl-[acyl-carrier-protein] dehydratase (n-C16:1) (3HAD161), EC 4.2.1.61
   (R)-3-hydroxy-cis-palm-9-eoyl-[acyl-carrier protein] -> H2O + trans-3-cis-9-palmitoleoyl-[acyl-carrier protein]  (cytoplasm)
   Genes: fabZ [b0180] or fabA [b0954]

39. enoyl-[acyl-carrier-protein] reductase (NADH) (n-C16:1) (EAR161x), EC 1.3.1.9
   H+ + NADH + trans-3-cis-9-palmitoleoyl-[acyl-carrier protein] -> cis-hexadec-9-enoyl-[acyl-carrier protein] (n-C16:1) + NAD+  (cytoplasm)
   Genes: fabI [b1288]

40. 3-oxoacyl-[acyl-carrier-protein] synthase (n-C18:1) (3OAS181), EC 2.3.1.41
   H+ + cis-hexadec-9-enoyl-[acyl-carrier protein] (n-C16:1) + Malonyl-[acyl-carrier protein] -> 3-oxo-cis-vacc-11-enoyl-[acyl-carrier protein] + acyl carrier protein + CO2  (cytoplasm)
   Genes: fabF [b1095]

41. 3-oxoacyl-[acyl-carrier-protein] reductase (n-C18:1) (3OAR181), EC 1.1.1.100
   3-oxo-cis-vacc-11-enoyl-[acyl-carrier protein] + H+ + NADPH -> (R)-3-hydroxy-cis-vacc-11-enoyl-[acyl-carrier protein] + NADP+  (cytoplasm)
   Genes: fabG [b1093]

42. 3-hydroxyacyl-[acyl-carrier-protein] dehydratase (n-C18:1) (3HAD181), EC 4.2.1.61
   (R)-3-hydroxy-cis-vacc-11-enoyl-[acyl-carrier protein] -> H2O + trans-3-cis-11-vacceoyl-[acyl-carrier protein]  (cytoplasm)
   Genes: fabA [b0954] or fabZ [b0180]

43. enoyl-[acyl-carrier-protein] reductase (NADH) (n-C18:1) (EAR181x), EC 1.3.1.9
   H+ + NADH + trans-3-cis-11-vacceoyl-[acyl-carrier protein] -> NAD+ + cis-octadec-11-enoyl-[acyl-carrier protein] (n-C18:1)  (cytoplasm)
   Genes: fabI [b1288]

44. enoyl-[acyl-carrier-protein] reductase (NADPH) (n-C18:1) (EAR181y), EC 1.3.1.10
   H+ + NADPH + trans-3-cis-11-vacceoyl-[acyl-carrier protein] -> NADP+ + cis-octadec-11-enoyl-[acyl-carrier protein] (n-C18:1)  (cytoplasm)
   Genes: fabI [b1288]

45. acyl-[acyl-carrier-protein] synthetase  (n-C16:0) (AACPS3), EC 6.2.1.20
   acyl carrier protein + ATP + Hexadecanoate (n-C16:0) -> AMP + Palmitoyl-ACP (n-C16:0ACP) + Diphosphate  (cytoplasm)
   Genes: aas [b2836] and acpP [b1094]

46. fatty-acyl-ACP hydrolase (FA160ACPHi), EC 3.1.2.14
   H2O + Palmitoyl-ACP (n-C16:0ACP) -> acyl carrier protein + H+ + Hexadecanoate (n-C16:0)  (cytoplasm)
   Genes: acpH [b0404]

47. acyl-[acyl-carrier-protein] synthetase  (n-C16:1) (AACPS4), EC 6.2.1.20
   acyl carrier protein + ATP + Hexadecenoate (n-C16:1) -> AMP + cis-hexadec-9-enoyl-[acyl-carrier protein] (n-C16:1) + Diphosphate  (cytoplasm)
   Genes: aas [b2836] and acpP [b1094]

48. fatty-acyl-ACP hydrolase (FA161ACPHi), EC 3.1.2.14
   H2O + cis-hexadec-9-enoyl-[acyl-carrier protein] (n-C16:1) -> acyl carrier protein + H+ + Hexadecenoate (n-C16:1)  (cytoplasm)
   Genes: acpH [b0404]

49. acyl-[acyl-carrier-protein] synthetase  (n-C18:1) (AACPS5), EC 6.2.1.20
   acyl carrier protein + ATP + octadecenoate (n-C18:1) -> AMP + cis-octadec-11-enoyl-[acyl-carrier protein] (n-C18:1) + Diphosphate  (cytoplasm)
   Genes: aas [b2836] and acpP [b1094]

50. acyl-[acyl-carrier-protein] synthetase  (n-C18:0) (AACPS6), EC 6.2.1.20
   acyl carrier protein + ATP + octadecanoate (n-C18:0) -> AMP + Octadecanoyl-ACP (n-C18:0ACP) + Diphosphate  (cytoplasm)
   Genes: aas [b2836] and acpP [b1094]

51. acyl-[acyl-carrier-protein] synthetase  (n-C12:0) (AACPS7), EC 6.2.1.20
   acyl carrier protein + ATP + Dodecanoate (n-C12:0) -> AMP + Dodecanoyl-ACP (n-C12:0ACP) + Diphosphate  (cytoplasm)
   Genes: aas [b2836] and acpP [b1094]

52. fatty-acyl-ACP hydrolase (FA120ACPHi), EC 3.1.2.14
   Dodecanoyl-ACP (n-C12:0ACP) + H2O -> acyl carrier protein + Dodecanoate (n-C12:0) + H+  (cytoplasm)
   Genes: acpH [b0404]

53. acyl-[acyl-carrier-protein] synthetase  (n-C10:0) (AACPS8), EC 6.2.1.20
   acyl carrier protein + ATP + Decanoate (n-C10:0) -> AMP + Decanoyl-ACP (n-C10:0ACP) + Diphosphate  (cytoplasm)
   Genes: aas [b2836] and acpP [b1094]

54. fatty-acyl-ACP hydrolase (FA100ACPHi), EC 3.1.2.14
   Decanoyl-ACP (n-C10:0ACP) + H2O -> acyl carrier protein + Decanoate (n-C10:0) + H+  (cytoplasm)
   Genes: acpH [b0404]

55. acyl-[acyl-carrier-protein] synthetase  (n-C8:0) (AACPS9), EC 6.2.1.20
   acyl carrier protein + ATP + octanoate (n-C8:0) -> AMP + Octanoyl-ACP (n-C8:0ACP) + Diphosphate  (cytoplasm)
   Genes: aas [b2836] and acpP [b1094]

56. fatty-acyl-ACP hydrolase (FA80ACPHi), EC 3.1.2.14
   H2O + Octanoyl-ACP (n-C8:0ACP) -> acyl carrier protein + H+ + octanoate (n-C8:0)  (cytoplasm)
   Genes: acpH [b0404]

57. enoyl-[acyl-carrier-protein] reductase (NADPH) (n-C16:1) (EAR161y), EC 1.3.1.10
   H+ + NADPH + trans-3-cis-9-palmitoleoyl-[acyl-carrier protein] -> cis-hexadec-9-enoyl-[acyl-carrier protein] (n-C16:1) + NADP+  (cytoplasm)
   Genes: fabI [b1288]

58. fatty-acyl-ACP hydrolase (FA141ACPHi), EC 3.1.2.14
   H2O + cis-tetradec-7-enoyl-[acyl-carrier protein] (n-C14:1) -> acyl carrier protein + H+ + tetradecenoate (n-C14:1)  (cytoplasm)
   Genes: acpH [b0404]

59. enoyl-[acyl-carrier-protein] reductase (NADPH) (n-C16:0) (EAR160y), EC 1.3.1.10
   H+ + NADPH + trans-Hexadec-2-enoyl-[acyl-carrier protein] -> NADP+ + Palmitoyl-ACP (n-C16:0ACP)  (cytoplasm)
   Genes: fabI [b1288]

60. enoyl-[acyl-carrier-protein] reductase (NADPH) (n-C14:0) (EAR140y), EC 1.3.1.10
   H+ + NADPH + trans-Tetradec-2-enoyl-[acyl-carrier protein] -> Myristoyl-ACP (n-C14:0ACP) + NADP+  (cytoplasm)
   Genes: fabI [b1288]

61. enoyl-[acyl-carrier-protein] reductase (NADPH) (n-C12:0) (EAR120y), EC 1.3.1.10
   H+ + NADPH + trans-Dodec-2-enoyl-[acyl-carrier protein] -> Dodecanoyl-ACP (n-C12:0ACP) + NADP+  (cytoplasm)
   Genes: fabI [b1288]

62. enoyl-[acyl-carrier-protein] reductase (NADPH) (n-C10:0) (EAR100y), EC 1.3.1.10
   H+ + NADPH + trans-Dec-2-enoyl-[acyl-carrier protein] -> Decanoyl-ACP (n-C10:0ACP) + NADP+  (cytoplasm)
   Genes: fabI [b1288]

63. trans-2-decenoyl-ACP isomerase (T2DECAI)
   trans-Dec-2-enoyl-[acyl-carrier protein] <-> cis-dec-3-enoyl-[acyl-carrier protein] (n-C10:1)  (cytoplasm)
   Genes: fabA [b0954]

64. 3-oxoacyl-[acyl-carrier-protein] synthase (n-C12:1) (3OAS121), EC 2.3.1.41
   cis-dec-3-enoyl-[acyl-carrier protein] (n-C10:1) + H+ + Malonyl-[acyl-carrier protein] -> 3-oxo-cis-dodec-5-enoyl-[acyl-carrier protein] + acyl carrier protein + CO2  (cytoplasm)
   Genes: fabB [b2323]

65. 3-oxoacyl-[acyl-carrier-protein] reductase (n-C12:1) (3OAR121), EC 1.1.1.100
   3-oxo-cis-dodec-5-enoyl-[acyl-carrier protein] + H+ + NADPH -> (R)-3-hydroxy-cis-dodec-5-enoyl-[acyl-carrier protein] + NADP+  (cytoplasm)
   Genes: fabG [b1093]

66. 3-hydroxyacyl-[acyl-carrier-protein] dehydratase (n-C12:1) (3HAD121), EC 4.2.1.61
   (R)-3-hydroxy-cis-dodec-5-enoyl-[acyl-carrier protein] -> H2O + trans-3-cis-5-dodecenoyl-[acyl-carrier protein]  (cytoplasm)
   Genes: fabZ [b0180] or fabA [b0954]

67. enoyl-[acyl-carrier-protein] reductase (NADH) (n-C12:1) (EAR121x), EC 1.3.1.9
   H+ + NADH + trans-3-cis-5-dodecenoyl-[acyl-carrier protein] -> cis-dodec-5-enoyl-[acyl-carrier protein] (n-C12:1) + NAD+  (cytoplasm)
   Genes: fabI [b1288]

68. 3-oxoacyl-[acyl-carrier-protein] synthase (n-C14:1) (3OAS141), EC 2.3.1.41
   cis-dodec-5-enoyl-[acyl-carrier protein] (n-C12:1) + H+ + Malonyl-[acyl-carrier protein] -> 3-oxo-cis-myristol-7-eoyl-[acyl-carrier protein] + acyl carrier protein + CO2  (cytoplasm)
   Genes: fabB [b2323]

69. 3-oxoacyl-[acyl-carrier-protein] reductase (n-C14:1) (3OAR141), EC 1.1.1.100
   3-oxo-cis-myristol-7-eoyl-[acyl-carrier protein] + H+ + NADPH -> (R)-3-hydroxy-cis-myristol-7-eoyl-[acyl-carrier protein] + NADP+  (cytoplasm)
   Genes: fabG [b1093]

70. 3-hydroxyacyl-[acyl-carrier-protein] dehydratase (n-C14:1) (3HAD141), EC 4.2.1.61
   (R)-3-hydroxy-cis-myristol-7-eoyl-[acyl-carrier protein] -> H2O + trans-3-cis-7-myristoleoyl-[acyl-carrier protein]  (cytoplasm)
   Genes: fabA [b0954] or fabZ [b0180]

71. enoyl-[acyl-carrier-protein] reductase (NADH) (n-C14:1) (EAR141x), EC 1.3.1.9
   H+ + NADH + trans-3-cis-7-myristoleoyl-[acyl-carrier protein] -> NAD+ + cis-tetradec-7-enoyl-[acyl-carrier protein] (n-C14:1)  (cytoplasm)
   Genes: fabI [b1288]

72. enoyl-[acyl-carrier-protein] reductase (NADPH) (n-C14:1) (EAR141y), EC 1.3.1.10
   H+ + NADPH + trans-3-cis-7-myristoleoyl-[acyl-carrier protein] -> NADP+ + cis-tetradec-7-enoyl-[acyl-carrier protein] (n-C14:1)  (cytoplasm)
   Genes: fabI [b1288]

73. enoyl-[acyl-carrier-protein] reductase (NADPH) (n-C12:1) (EAR121y), EC 1.3.1.10
   H+ + NADPH + trans-3-cis-5-dodecenoyl-[acyl-carrier protein] -> cis-dodec-5-enoyl-[acyl-carrier protein] (n-C12:1) + NADP+  (cytoplasm)
   Genes: fabI [b1288]

74. enoyl-[acyl-carrier-protein] reductase (NADPH) (n-C8:0) (EAR80y), EC 1.3.1.10
   H+ + NADPH + trans-Oct-2-enoyl-[acyl-carrier protein] -> NADP+ + Octanoyl-ACP (n-C8:0ACP)  (cytoplasm)
   Genes: fabI [b1288]

75. enoyl-[acyl-carrier-protein] reductase (NADPH) (n-C6:0) (EAR60y), EC 1.3.1.10
   H+ + NADPH + trans-Hex-2-enoyl-[acyl-carrier protein] -> Hexanoyl-ACP (n-C6:0ACP) + NADP+  (cytoplasm)
   Genes: fabI [b1288]

76. enoyl-[acyl-carrier-protein] reductase (NADPH) (n-C4:0) (EAR40y), EC 1.3.1.10
   But-2-enoyl-[acyl-carrier protein] + H+ + NADPH -> Butyryl-ACP (n-C4:0ACP) + NADP+  (cytoplasm)
   Genes: fabI [b1288]

77. D-alanine-D-alanine ligase (reversible) (ALAALAr), EC 6.3.2.4
   2 D-Alanine + ATP <-> ADP + D-Alanyl-D-alanine + H+ + Phosphate  (cytoplasm)
   Genes: ddlA [b0381] or ddlB [b0092]

78. UDP-N-acetylmuramoyl-L-alanyl-D-glutamyl-meso-2,6-diaminopimeloyl-D-alanyl-D-alanine synthetase (UGMDDS), EC 6.3.2.15
   D-Alanyl-D-alanine + ATP + UDP-N-acetylmuramoyl-L-alanyl-D-gamma-glutamyl-meso-2,6-diaminopimelate -> ADP + H+ + Phosphate + UDP-N-acetylmuramoyl-L-alanyl-D-glutamyl-meso-2,6-diaminopimeloyl-D-alanyl-D-alanine  (cytoplasm)
   Genes: murF [b0086]

79. phospho-N-acetylmuramoyl-pentapeptide-transferase (meso-2,6-diaminopimelate) (PAPPT3), EC 2.7.8.13
   Undecaprenyl phosphate + UDP-N-acetylmuramoyl-L-alanyl-D-glutamyl-meso-2,6-diaminopimeloyl-D-alanyl-D-alanine -> Undecaprenyl-diphospho-N-acetylmuramoyl-L-alanyl-D-glutamyl-meso-2,6-diaminopimeloyl-D-alanyl-D-alanine + UMP  (cytoplasm)
   Genes: mraY [b0087]

80. UDP-N-acetylglucosamine-N-acetylmuramyl-(pentapeptide)pyrophosphoryl-undecaprenol N-acetylglucosamine transferase (UAGPT3), EC 2.4.1.227
   UDP-N-acetyl-D-glucosamine + Undecaprenyl-diphospho-N-acetylmuramoyl-L-alanyl-D-glutamyl-meso-2,6-diaminopimeloyl-D-alanyl-D-alanine -> H+ + Undecaprenyl-diphospho-N-acetylmuramoyl-(N-acetylglucosamine)-L-ala-D-glu-meso-2,6-diaminopimeloyl-D-ala-D-ala + UDP  (cytoplasm)
   Genes: murG [b0090]

81. Ethanolamine ammonia-lyase (ETHAAL), EC 4.3.1.7
   Ethanolamine -> Acetaldehyde + Ammonium  (cytoplasm)
   Genes: eutC [b2440] and eutB [b2441]

82. fatty-acid-CoA ligase (decanoate transport via vectoral Co-A coupling) (FACOAL100t2pp), EC 6.2.1.3
   ATP [cytoplasm] + CoA [cytoplasm] + Decanoate (n-C10:0) [periplasm] + H+ [periplasm] -> AMP [cytoplasm] + Decanoyl-CoA (n-C10:0CoA) [cytoplasm] + H+ [cytoplasm] + Diphosphate [cytoplasm]
   Genes: fadD [b1805] or fadK [b1701]

83. fatty-acid-CoA thioesterase (decanoate) (FACOAE100), EC 3.1.2.2
   Decanoyl-CoA (n-C10:0CoA) + H2O -> CoA + Decanoate (n-C10:0) + H+  (cytoplasm)
   Genes: tesB [b0452]

84. fatty-acid-CoA ligase (dodecanoate transport via vectoral Co-A coupling) (FACOAL120t2pp), EC 6.2.1.3
   ATP [cytoplasm] + CoA [cytoplasm] + Dodecanoate (n-C12:0) [periplasm] + H+ [periplasm] -> AMP [cytoplasm] + Dodecanoyl-CoA (n-C12:0CoA) [cytoplasm] + H+ [cytoplasm] + Diphosphate [cytoplasm]
   Genes: fadK [b1701] or fadD [b1805]

85. fatty-acid-CoA thioesterase (dodecanoate) (FACOAE120), EC 3.1.2.2
   Dodecanoyl-CoA (n-C12:0CoA) + H2O -> CoA + Dodecanoate (n-C12:0) + H+  (cytoplasm)
   Genes: tesB [b0452]

86. fatty-acid-CoA ligase (tetradecanoate transport via vectoral Co-A coupling) (FACOAL140t2pp), EC 6.2.1.3
   ATP [cytoplasm] + CoA [cytoplasm] + H+ [periplasm] + tetradecanoate (n-C14:0) [periplasm] -> AMP [cytoplasm] + H+ [cytoplasm] + Diphosphate [cytoplasm] + Tetradecanoyl-CoA (n-C14:0CoA) [cytoplasm]
   Genes: fadK [b1701] or fadD [b1805]

87. fatty-acid-CoA thioesterase (tetradecanoate) (FACOAE140), EC 3.1.2.2
   H2O + Tetradecanoyl-CoA (n-C14:0CoA) -> CoA + H+ + tetradecanoate (n-C14:0)  (cytoplasm)
   Genes: tesB [b0452]

88. fatty-acid-CoA ligase (tetradecenoate transport via vectoral Co-A coupling) (FACOAL141t2pp), EC 6.2.1.3
   ATP [cytoplasm] + CoA [cytoplasm] + H+ [periplasm] + tetradecenoate (n-C14:1) [periplasm] -> AMP [cytoplasm] + H+ [cytoplasm] + Diphosphate [cytoplasm] + Tetradecenoyl-CoA (n-C14:1CoA) [cytoplasm]
   Genes: fadK [b1701] or fadD [b1805]

89. fatty-acid-CoA thioesterase (tetradecenoate) (FACOAE141)
   H2O + Tetradecenoyl-CoA (n-C14:1CoA) -> CoA + H+ + tetradecenoate (n-C14:1)  (cytoplasm)
   Genes: tesB [b0452]

90. fatty-acid-CoA ligase (hexadecanoate transport via vectoral Co-A coupling) (FACOAL160t2pp), EC 6.2.1.3
   ATP [cytoplasm] + CoA [cytoplasm] + H+ [periplasm] + Hexadecanoate (n-C16:0) [periplasm] -> AMP [cytoplasm] + H+ [cytoplasm] + Palmitoyl-CoA (n-C16:0CoA) [cytoplasm] + Diphosphate [cytoplasm]
   Genes: fadK [b1701] or fadD [b1805]

91. fatty-acid-CoA thioesterase (hexadecanoate) (FACOAE160), EC 3.1.2.2, 3.1.2.22
   H2O + Palmitoyl-CoA (n-C16:0CoA) -> CoA + H+ + Hexadecanoate (n-C16:0)  (cytoplasm)
   Genes: tesB [b0452]

92. fatty-acid-CoA ligase (hexadecenoate transport via vectoral Co-A coupling) (FACOAL161t2pp), EC 6.2.1.3
   ATP [cytoplasm] + CoA [cytoplasm] + H+ [periplasm] + Hexadecenoate (n-C16:1) [periplasm] -> AMP [cytoplasm] + H+ [cytoplasm] + Hexadecenoyl-CoA (n-C16:1CoA) [cytoplasm] + Diphosphate [cytoplasm]
   Genes: fadD [b1805] or fadK [b1701]

93. fatty-acid-CoA thioesterase (hexadecenoate) (FACOAE161)
   H2O + Hexadecenoyl-CoA (n-C16:1CoA) -> CoA + H+ + Hexadecenoate (n-C16:1)  (cytoplasm)
   Genes: tesB [b0452]

94. fatty-acid-CoA ligase (octadecanoate transport via vectoral Co-A coupling) (FACOAL180t2pp), EC 6.2.1.3
   ATP [cytoplasm] + CoA [cytoplasm] + H+ [periplasm] + octadecanoate (n-C18:0) [periplasm] -> AMP [cytoplasm] + H+ [cytoplasm] + Diphosphate [cytoplasm] + Stearoyl-CoA (n-C18:0CoA) [cytoplasm]
   Genes: fadK [b1701] or fadD [b1805]

95. fatty-acid-CoA thioesterase (octadecanoate) (FACOAE180), EC 3.1.2.2
   H2O + Stearoyl-CoA (n-C18:0CoA) -> CoA + H+ + octadecanoate (n-C18:0)  (cytoplasm)
   Genes: tesB [b0452]

96. fatty-acid-CoA ligase (octadecenoate transport via vectoral Co-A coupling) (FACOAL181t2pp), EC 6.2.1.3
   ATP [cytoplasm] + CoA [cytoplasm] + H+ [periplasm] + octadecenoate (n-C18:1) [periplasm] -> AMP [cytoplasm] + H+ [cytoplasm] + Octadecenoyl-CoA (n-C18:1CoA) [cytoplasm] + Diphosphate [cytoplasm]
   Genes: fadD [b1805] or fadK [b1701]

97. fatty-acid-CoA thioesterase (octadecenoate) (FACOAE181)
   H2O + Octadecenoyl-CoA (n-C18:1CoA) -> CoA + H+ + octadecenoate (n-C18:1)  (cytoplasm)
   Genes: tesB [b0452]

98. fatty-acid-CoA ligase (hexanoate transport via vectoral Co-A coupling) (FACOAL60t2pp), EC 6.2.1.3
   ATP [cytoplasm] + CoA [cytoplasm] + H+ [periplasm] + Hexanoate (n-C6:0) [periplasm] -> AMP [cytoplasm] + H+ [cytoplasm] + Hexanoyl-CoA (n-C6:0CoA) [cytoplasm] + Diphosphate [cytoplasm]
   Genes: fadD [b1805] or fadK [b1701]

99. fatty-acid-CoA thioesterase (hexanoate) (FACOAE60)
   H2O + Hexanoyl-CoA (n-C6:0CoA) -> CoA + H+ + Hexanoate (n-C6:0)  (cytoplasm)
   Genes: tesB [b0452]

100. fatty-acid-CoA ligase (octanoate transport via vectoral Co-A coupling) (FACOAL80t2pp), EC 6.2.1.3
   ATP [cytoplasm] + CoA [cytoplasm] + H+ [periplasm] + octanoate (n-C8:0) [periplasm] -> AMP [cytoplasm] + H+ [cytoplasm] + Octanoyl-CoA (n-C8:0CoA) [cytoplasm] + Diphosphate [cytoplasm]
   Genes: fadD [b1805] or fadK [b1701]

101. fatty-acid-CoA thioesterase (octanoate) (FACOAE80)
   H2O + Octanoyl-CoA (n-C8:0CoA) -> CoA + H+ + octanoate (n-C8:0)  (cytoplasm)
   Genes: tesB [b0452]

102. glucosamine-1-phosphate N-acetyltransferase (G1PACT), EC 2.3.1.157
   Acetyl-CoA + D-Glucosamine 1-phosphate -> N-Acetyl-D-glucosamine 1-phosphate + CoA + H+  (cytoplasm)
   Genes: glmU [b3730]

103. UDP-N-acetylglucosamine diphosphorylase (UAGDP), EC 2.7.7.23
   N-Acetyl-D-glucosamine 1-phosphate + H+ + UTP -> Diphosphate + UDP-N-acetyl-D-glucosamine  (cytoplasm)
   Genes: glmU [b3730]

104. UDP-N-acetylglucosamine:undecaprenylphosphate N-acetylglucosamine -1-phosphate transferase (ACGAMT)
   UDP-N-acetyl-D-glucosamine + Undecaprenyl phosphate -> UMP + Undecaprenyl diphospho N-acetyl-glucosamine  (cytoplasm)
   Genes: wecA [b3784]

105. UDP-N-acetyl-D-mannosaminuronic acid transferase (ACMAMUT), EC 2.4.1.180
   UDP-N-acetyl-D-mannosaminouronate + Undecaprenyl diphospho N-acetyl-glucosamine -> H+ + UDP + Undecaprenyl-diphospho-N-acetylglucosamine-N-acetylmannosaminuronate  (cytoplasm)
   Genes: rffM [b3794]

106. dTDP-N-4-acetamido-4,6-dideoxy-D-galactose transferase (AADDGT), EC 2.4.1.325
   dTDP-4-acetamido-4,6-dideoxy-D-galactose + Undecaprenyl-diphospho-N-acetylglucosamine-N-acetylmannosaminuronate -> dTDP + H+ + Undecaprenyl-diphospho N-acetylglucosamine-N-acetylmannosaminuronate-N-acetamido-4,6-dideoxy-D-galactose  (cytoplasm)
   Genes: wecF [b4481]

107. UDP-N-acetylglucosamine 2-epimerase (UAG2E), EC 5.1.3.14
   UDP-N-acetyl-D-glucosamine <-> UDP-N-acetyl-D-mannosamine  (cytoplasm)
   Genes: wecB [b3786]

108. UDP-N-acetyl-D-mannosamine oxidoreductase (UACMAMO), EC 1.1.1.336
   H2O + 2 NAD+ + UDP-N-acetyl-D-mannosamine -> 3 H+ + 2 NADH + UDP-N-acetyl-D-mannosaminouronate  (cytoplasm)
   Genes: wecC [b3787]

109. UDP-N-acetylglucosamine 1-carboxyvinyltransferase (UAGCVT), EC 2.5.1.7
   Phosphoenolpyruvate + UDP-N-acetyl-D-glucosamine -> Phosphate + UDP-N-acetyl-3-O-(1-carboxyvinyl)-D-glucosamine  (cytoplasm)
   Genes: murA [b3189]

110. UDP-N-acetylenolpyruvoylglucosamine reductase (UAPGR), EC 1.1.1.158
   H+ + NADPH + UDP-N-acetyl-3-O-(1-carboxyvinyl)-D-glucosamine -> NADP+ + UDP-N-acetylmuramate  (cytoplasm)
   Genes: murB [b3972]

111. UDP-N-acetylmuramoyl-L-alanine synthetase (UAMAS), EC 6.3.2.8
   L-Alanine + ATP + UDP-N-acetylmuramate -> ADP + H+ + Phosphate + UDP-N-acetylmuramoyl-L-alanine  (cytoplasm)
   Genes: murC [b0091]

112. UDP-N-acetylmuramoyl-L-alanyl-D-glutamate synthetase (UAMAGS), EC 6.3.2.9
   ATP + D-Glutamate + UDP-N-acetylmuramoyl-L-alanine -> ADP + H+ + Phosphate + UDP-N-acetylmuramoyl-L-alanyl-D-glutamate  (cytoplasm)
   Genes: murD [b0088]

113. UDP-N-acetylmuramoyl-L-alanyl-D-glutamyl-meso-2,6-diaminopimelate synthetase (UAAGDS), EC 6.3.2.13
   meso-2,6-Diaminoheptanedioate + ATP + UDP-N-acetylmuramoyl-L-alanyl-D-glutamate -> ADP + H+ + Phosphate + UDP-N-acetylmuramoyl-L-alanyl-D-gamma-glutamyl-meso-2,6-diaminopimelate  (cytoplasm)
   Genes: murE [b0085]

114. glucose-1-phosphate thymidylyltransferase (G1PTT), EC 2.7.7.24
   dTTP + D-Glucose 1-phosphate + H+ -> dTDPglucose + Diphosphate  (cytoplasm)
   Genes: rfbA [b2039] or rffH [b3789]

115. dTDPglucose 4,6-dehydratase (TDPGDH), EC 4.2.1.46
   dTDPglucose -> dTDP-4-dehydro-6-deoxy-D-glucose + H2O  (cytoplasm)
   Genes: rffG [b3788] or rfbB [b2041]

116. dTDP-4-amino-4,6-dideoxy-D-glucose transaminase (TDPAGTA), EC 2.6.1.33
   dTDP-4-dehydro-6-deoxy-D-glucose + L-Glutamate -> 2-Oxoglutarate + dTDP-4-amino-4,6-dideoxy-D-galactose  (cytoplasm)
   Genes: wecE [b3791]

117. dTDP-4-amino-4,6-dideoxy-D-glucose acetyltransferase (TDPADGAT), EC 2.3.1.210
   Acetyl-CoA + dTDP-4-amino-4,6-dideoxy-D-galactose -> CoA + dTDP-4-acetamido-4,6-dideoxy-D-galactose + H+  (cytoplasm)
   Genes: rffC [b3790]

118. dTDP-4-dehydrorhamnose 3,5-epimerase (TDPDRE), EC 5.1.3.13
   dTDP-4-dehydro-6-deoxy-D-glucose -> dTDP-4-dehydro-6-deoxy-L-mannose  (cytoplasm)
   Genes: rfbC [b2038]

119. dTDP-4-dehydrorhamnose reductase (TDPDRR), EC 1.1.1.133
   dTDP-4-dehydro-6-deoxy-L-mannose + H+ + NADPH -> dTDP-L-rhamnose + NADP+  (cytoplasm)
   Genes: rfbD [b2040]

120. UTP-glucose-1-phosphate uridylyltransferase (irreversible) (GALUi), EC 2.7.7.9
   D-Glucose 1-phosphate + H+ + UTP -> Diphosphate + UDPglucose  (cytoplasm)
   Genes: galU [b1236]

121. UDPglucose 6-dehydrogenase (UDPGD), EC 1.1.1.22
   H2O + 2 NAD+ + UDPglucose -> 3 H+ + 2 NADH + UDP-D-glucuronate  (cytoplasm)
   Genes: ugd [b2028]

122. glutamine-fructose-6-phosphate transaminase (GF6PTA), EC 2.6.1.16
   D-Fructose 6-phosphate + L-Glutamine -> D-Glucosamine 6-phosphate + L-Glutamate  (cytoplasm)
   Genes: glmS [b3729]

123. phosphoglucosamine mutase (PGAMT), EC 5.4.2.10
   D-Glucosamine 1-phosphate <-> D-Glucosamine 6-phosphate  (cytoplasm)
   Genes: glmM [b3176]

124. glutamate racemase (GLUR), EC 5.1.1.3
   D-Glutamate <-> L-Glutamate  (cytoplasm)
   Genes: murI [b3967]

125. myo-inositol 1-phosphatase (MI1PP), EC 3.1.3.25
   H2O + 1D-myo-Inositol 1-phosphate -> myo-Inositol + Phosphate  (cytoplasm)
   Genes: suhB [b2533]

126. undecaprenyl-diphosphatase (UDCPDP), EC 3.6.1.27
   H2O + Undecaprenyl diphosphate -> H+ + Phosphate + Undecaprenyl phosphate  (cytoplasm)
   Genes: ybjG [b0841] or pgpB [b1278] or bacA [b3057]

127. undecaprenyl-diphosphatase (periplasm) (UDCPDPpp), EC 3.6.1.27
   H2O + Undecaprenyl diphosphate -> H+ + Phosphate + Undecaprenyl phosphate  (periplasm)
   Genes: pgpB [b1278] or bacA [b3057] or ybjG [b0841]

128. UDPgalactopyranose mutase (UDPGALM), EC 5.4.99.9
   UDPgalactose -> UDP-D-galacto-1,4-furanose  (cytoplasm)
   Genes: glf [b2036]

129. GDP-4-dehydro-6-deoxy-D-mannose epimerase (GDMANE), EC 5
   GDP-4-dehydro-6-deoxy-D-mannose -> GDP-4-oxo-L-fucose  (cytoplasm)
   Genes: fcl [b2052]

130. GDP-4-oxo-L-fucose reductase (GOFUCR), EC 1.1.1.271
   GDP-4-oxo-L-fucose + H+ + NADPH -> GDP-L-fucose + NADP+  (cytoplasm)
   Genes: fcl [b2052]

131. GDP-mannose mannosyl hydrolase (GDPMNH)
   GDP-D-mannose + H2O -> GDP + H+ + D-Mannose  (cytoplasm)
   Genes: gmm [b2051]

132. GDP-mannose phyrophosphatase (GDPMNP), EC 3.6.1.-, 3.6.1.21
   GDP-D-mannose + H2O -> GMP + 2 H+ + D-Mannose 1-phosphate  (cytoplasm)
   Genes: nudK [b2467]

133. mannose-1-phosphate guanylyltransferase (GDP) (MAN1PT2), EC 2.7.7.22
   GDP + H+ + D-Mannose 1-phosphate -> GDP-D-mannose + Phosphate  (cytoplasm)
   Genes: cpsB [b2049]

134. GDP-D-mannose dehydratase (GMAND), EC 4.2.1.47
   GDP-D-mannose -> GDP-4-dehydro-6-deoxy-D-mannose + H2O  (cytoplasm)
   Genes: gmd [b2053]